SRR9275041.asm1 (Gibbons-Lab/2021_microbiome_course_data): Membrane Lipid Metabolism
Organism: an organism or community that the file does not name
34 reactions and 4 genes.
The model file names no subsystems; reactions are grouped by the subsystem or pathway that their identifiers have in BiGG, VMH, KEGG or MetaCyc, so a group may be only a fragment of its pathway.

- Acetyl-CoA + Hexanoyl-CoA (n-C6:0CoA) <-> 3-Oxooctanoyl-CoA + Coenzyme A in the cytosol. Acetyl-CoA C-acyltransferase (hexanoyl-CoA) (r) (EC 2.3.1.9), no gene assigned.
- 3-Oxooctanoyl-CoA + H+ + Nicotinamide adenine dinucleotide - reduced <-> (S)-3-Hydroxyoctanoyl-CoA + Nicotinamide adenine dinucleotide in the cytosol. 3-hydroxyacyl-CoA dehydrogenase (3-oxooctanoyl-CoA) (EC 1.1.1.211, 1.1.1.35), encoded by k141_43_70.
- (S)-3-Hydroxyoctanoyl-CoA <-> H2O + Trans-Oct-2-enoyl-CoA in the cytosol. 3-hydroxyacyl-CoA dehydratase (3-hydroxyoctanoyl-CoA) (EC 4.2.1.17, 4.2.1.74), encoded by k141_43_70.
- Flavin adenine dinucleotide oxidized + Octanoyl-CoA (n-C8:0CoA) <-> Flavin adenine dinucleotide reduced + Trans-Oct-2-enoyl-CoA in the cytosol. Acyl-CoA dehydrogenase (octanoyl-CoA) (EC 1.3.3.6, 1.3.8.7, 1.3.8.8, 1.3.99.-, 1.3.99.3), no gene assigned.
- (S)-3-Hydroxyoctanoyl-CoA + Nicotinamide adenine dinucleotide -> 3-Oxooctanoyl-CoA + H+ + Nicotinamide adenine dinucleotide - reduced in the cytosol. 3-hydroxyacyl-CoA dehydrogenase (3-oxooctanoyl-CoA) (EC 1.1.1.211, 1.1.1.35), encoded by k141_43_70.
- Acetyl-CoA + Octanoyl-CoA (n-C8:0CoA) <-> 3-Oxodecanoyl-CoA + Coenzyme A in the cytosol. Acetyl-CoA C-acyltransferase (octanoyl-CoA) (r) (EC 2.3.1.16, 2.3.1.9), no gene assigned.
- 3-Oxodecanoyl-CoA + H+ + Nicotinamide adenine dinucleotide - reduced <-> (S)-3-Hydroxydecanoyl-CoA + Nicotinamide adenine dinucleotide in the cytosol. 3-hydroxyacyl-CoA dehydrogenase (3-oxodecanoyl-CoA) (EC 1.1.1.211, 1.1.1.35), encoded by k141_43_70.
- (S)-3-Hydroxydecanoyl-CoA <-> Trans-Dec-2-enoyl-CoA + H2O in the cytosol. 3-hydroxyacyl-CoA dehydratase (3-hydroxydecanoyl-CoA) (EC 4.2.1.17, 4.2.1.74), encoded by k141_43_70.
- (S)-3-Hydroxydecanoyl-CoA + Nicotinamide adenine dinucleotide -> 3-Oxodecanoyl-CoA + H+ + Nicotinamide adenine dinucleotide - reduced in the cytosol. 3-hydroxyacyl-CoA dehydrogenase (3-oxodecanoyl-CoA) (EC 1.1.1.211, 1.1.1.35), encoded by k141_43_70.
- Acetyl-CoA + ATP + Bicarbonate -> ADP + H+ + Malonyl CoA + Phosphate in the cytosol. Acetyl-CoA carboxylase (EC 6.4.1.2), encoded by k141_61_6 or k141_61_7 or (k141_61_6 and k141_61_7).
- Acyl carrier protein + Malonyl CoA <-> Coenzyme A + Malonyl-[acyl-carrier protein] in the cytosol. Malonyl-CoA-ACP transacylase (EC 2.3.1.-, 2.3.1.0, 2.3.1.39, 2.3.1.85, 2.3.1.86), encoded by k141_61_8.
- Tetradecenoyl-CoA (n-C14:1CoA) <-> Trans-Tetradec-2-enoyl-CoA in the cytosol. 3-cis-2-trans-enoyl-CoA isomerase (EC 5.3.3.8), encoded by k141_43_70.
- (S)-3-Hydroxytetradecanoyl-CoA <-> H2O + Trans-Tetradec-2-enoyl-CoA in the cytosol. 3-hydroxyacyl-CoA dehydratase (3-hydroxytetradecanoyl-CoA) (EC 4.2.1.17, 4.2.1.74), encoded by k141_43_70.
- Hexadecenoyl-CoA (n-C16:1CoA) <-> Trans-Hexadec-2-enoyl-CoA in the cytosol. 3-cis-2-trans-enoyl-CoA isomerase (EC 5.3.3.8), encoded by k141_43_70.
- (S)-3-Hydroxyhexadecanoyl-CoA <-> H2O + Trans-Hexadec-2-enoyl-CoA in the cytosol. 3-hydroxyacyl-CoA dehydratase (3-hydroxyhexadecanoyl-CoA) (EC 4.2.1.17, 4.2.1.74), encoded by k141_43_70.
- Octadecenoyl-CoA (n-C18:1CoA) <-> Trans-Octadec-2-enoyl-CoA in the cytosol. 3-cis-2-trans-enoyl-CoA isomerase (EC 5.3.3.8), encoded by k141_43_70.
- (S)-3-Hydroxyoctadecanoyl-CoA <-> H2O + Trans-Octadec-2-enoyl-CoA in the cytosol. 3-hydroxyacyl-CoA dehydratase (3-hydroxyoctadecanoyl-CoA) (EC 4.2.1.134, 4.2.1.17), encoded by k141_43_70.
- 3-Ocopentanoyl-CoA + H+ + Nicotinamide adenine dinucleotide - reduced <-> 3-Hydroxypentoyl-CoA + Nicotinamide adenine dinucleotide in the cytosol. 3-hydroxyacyl-CoA dehydrogenase (3-hydroxyacyl-CoA dehydrogenase (3-oxovaleryl-CoA)), encoded by k141_43_70.
- 3-Hydroxypentoyl-CoA <-> H2O + Pent-2-enoyl-CoA in the cytosol. 3-hydroxyacyl-CoA dehydratase (3-hydroxypentanoyl-CoA), encoded by k141_43_70.
- (S)-3-Hydroxybutanoyl-CoA <-> Crotonoyl-CoA + H2O in the cytosol. 3-hydroxyacyl-CoA dehydratase (3-hydroxybutanoyl-CoA) (EC 4.2.1.150, 4.2.1.17, 4.2.1.55), encoded by k141_43_70.
- (S)-3-Hydroxyhexanoyl-CoA <-> H2O + Trans-Hex-2-enoyl-CoA in the cytosol. 3-hydroxyacyl-CoA dehydratase (3-hydroxyhexanoyl-CoA) (EC 4.2.1.17, 4.2.1.74), encoded by k141_43_70.
- (S)-3-Hydroxydodecanoyl-CoA <-> Trans-Dodec-2-enoyl-CoA + H2O in the cytosol. 3-hydroxyacyl-CoA dehydratase (3-hydroxydodecanoyl-CoA) (EC 4.2.1.17, 4.2.1.74), encoded by k141_43_70.
- Acetoacetyl-CoA + H+ + Nicotinamide adenine dinucleotide - reduced <-> (S)-3-Hydroxybutanoyl-CoA + Nicotinamide adenine dinucleotide in the cytosol. 3-hydroxyacyl-CoA dehydrogenase (acetoacetyl-CoA) (EC 1.1.1.35), encoded by k141_43_70.
- (S)-3-Hydroxybutanoyl-CoA + Nicotinamide adenine dinucleotide -> Acetoacetyl-CoA + H+ + Nicotinamide adenine dinucleotide - reduced in the cytosol. 3-hydroxyacyl-CoA dehydrogenase (acetoacetyl-CoA) (EC 1.1.1.35), encoded by k141_43_70.
- 3-Oxohexanoyl-CoA + H+ + Nicotinamide adenine dinucleotide - reduced <-> (S)-3-Hydroxyhexanoyl-CoA + Nicotinamide adenine dinucleotide in the cytosol. 3-hydroxyacyl-CoA dehydrogenase (3-oxohexanoyl-CoA) (EC 1.1.1.211, 1.1.1.35), encoded by k141_43_70.
- (S)-3-Hydroxyhexanoyl-CoA + Nicotinamide adenine dinucleotide -> 3-Oxohexanoyl-CoA + H+ + Nicotinamide adenine dinucleotide - reduced in the cytosol. 3-hydroxyacyl-CoA dehydrogenase (3-oxohexanoyl-CoA) (EC 1.1.1.211, 1.1.1.35), encoded by k141_43_70.
- 3-Oxododecanoyl-CoA + H+ + Nicotinamide adenine dinucleotide - reduced <-> (S)-3-Hydroxydodecanoyl-CoA + Nicotinamide adenine dinucleotide in the cytosol. 3-hydroxyacyl-CoA dehydrogenase (3-oxododecanoyl-CoA) (EC 1.1.1.211, 1.1.1.35), encoded by k141_43_70.
- (S)-3-Hydroxydodecanoyl-CoA + Nicotinamide adenine dinucleotide -> 3-Oxododecanoyl-CoA + H+ + Nicotinamide adenine dinucleotide - reduced in the cytosol. 3-hydroxyacyl-CoA dehydrogenase (3-oxododecanoyl-CoA) (EC 1.1.1.211, 1.1.1.35), encoded by k141_43_70.
- 3-Oxotetradecanoyl-CoA + H+ + Nicotinamide adenine dinucleotide - reduced <-> (S)-3-Hydroxytetradecanoyl-CoA + Nicotinamide adenine dinucleotide in the cytosol. 3-hydroxyacyl-CoA dehydrogenase (3-oxotetradecanoyl-CoA) (EC 1.1.1.211, 1.1.1.35), encoded by k141_43_70.
- (S)-3-Hydroxytetradecanoyl-CoA + Nicotinamide adenine dinucleotide -> 3-Oxotetradecanoyl-CoA + H+ + Nicotinamide adenine dinucleotide - reduced in the cytosol. 3-hydroxyacyl-CoA dehydrogenase (3-oxotetradecanoyl-CoA) (EC 1.1.1.211, 1.1.1.35), encoded by k141_43_70.
- 3-Oxohexadecanoyl-CoA + H+ + Nicotinamide adenine dinucleotide - reduced <-> (S)-3-Hydroxyhexadecanoyl-CoA + Nicotinamide adenine dinucleotide in the cytosol. 3-hydroxyacyl-CoA dehydrogenase (3-oxohexadecanoyl-CoA) (EC 1.1.1.211, 1.1.1.35), encoded by k141_43_70.
- (S)-3-Hydroxyhexadecanoyl-CoA + Nicotinamide adenine dinucleotide -> 3-Oxohexadecanoyl-CoA + H+ + Nicotinamide adenine dinucleotide - reduced in the cytosol. 3-hydroxyacyl-CoA dehydrogenase (3-oxohexadecanoyl-CoA) (EC 1.1.1.211, 1.1.1.35), encoded by k141_43_70.
- 3-Oxooctadecanoyl-CoA + H+ + Nicotinamide adenine dinucleotide - reduced <-> (S)-3-Hydroxyoctadecanoyl-CoA + Nicotinamide adenine dinucleotide in the cytosol. 3-hydroxyacyl-CoA dehydrogenase (3-oxooctadecanoyl-CoA), peroxisomal (EC 1.1.1.35), encoded by k141_43_70.
- (S)-3-Hydroxyoctadecanoyl-CoA + Nicotinamide adenine dinucleotide -> 3-Oxooctadecanoyl-CoA + H+ + Nicotinamide adenine dinucleotide - reduced in the cytosol. 3-hydroxyacyl-CoA dehydrogenase (3-oxooctadecanoyl-CoA) (EC 1.1.1.35), encoded by k141_43_70.